Reactions with no subsystem in Vibrio splendidus (strain LGP32) (part 1 of 6)
Subsystem of Path2Models BMID000000140212, a genome-scale metabolic model of Vibrio splendidus (strain LGP32). It holds 767 reactions and 559 genes.

- C15814 <-> C15815 in the intracellular. R07462 (EC 2.7.7.73), encoded by VS_3096.
- 2-iminoacetate + C15815 + L-tyrosine zwitterion <-> 4-methyl-5-(2-phosphonatooxyethyl)thiazole(2-) in the intracellular. R07465, encoded by VS_3094.
- 4-methyl-5-(2-phosphonatooxyethyl)thiazole(2-) <-> C15815 + 1-deoxy-D-xylulose 5-phosphate(2-) + L-tyrosine zwitterion in the intracellular. R07464, encoded by VS_3094 or VS_3093.
- 2-iminoacetate + 1-deoxy-D-xylulose 5-phosphate(2-) + a thiocarboxy-adenylated-[ThiS-Protein] <-> a ThiS sulfur-carrier protein + 2 H2O + (R,Z)- 2-(2-carboxy-4-methylthiazol-5(2H)-ylidene)ethyl phosphate in the intracellular. MNXR24802_i (EC 2.8.1.10), encoded by MetaCyc_GH64_3025_MONOMER.
- diphosphate(3-) + a carboxy-adenylated-[ThiS sulfur-carrier protein] <-> a ThiS sulfur-carrier protein + ATP in the intracellular. MNXR24017_i (EC 2.7.7.73), no gene assigned.
- 2 H(+) + 2-Methyl-4-amino-5-hydroxymethylpyrimidine diphosphate + (R,Z)- 2-(2-carboxy-4-methylthiazol-5(2H)-ylidene)ethyl phosphate <-> diphosphate(3-) + CO(2) + thiamine(1+) monophosphate(2-) in the intracellular. MNXR62641_i (EC 2.5.1.3), encoded by MetaCyc_GH64_4161_MONOMER or MetaCyc_GH64_3028_MONOMER.
- CoA + pyruvate + NAD(+) <-> NADH(2-) + CO(2) + acetyl-CoA(4-) in the intracellular. pyruvate:NAD+ 2-oxidoreductase (CoA-acetylating) (EC 1.2.1.-, 1.2.1.51, 1.2.4.1, 1.8.1.4, 2.3.1.12), encoded by VS_1052 or VS_2540 or VS_2541 or VS_2542 or VS_2881 or MetaCyc_GH64_2501_MONOMER.
- acetyl-CoA(4-) + Carboxybiotin-carboxyl-carrier protein <-> malonyl-CoA(5-) + Holo-[carboxylase] in the intracellular. Acetyl-CoA:carbon-dioxide ligase (ADP-forming) (EC 6.4.1.2), encoded by VS_0904 or VS_2336 or VS_2944 or VS_2945.
- ATP + bicarbonate + Holo-[carboxylase] <-> Carboxybiotin-carboxyl-carrier protein + ADP + phosphate in the intracellular. biotin-carboxyl-carrier-protein:carbon-dioxide ligase (ADP-forming) (EC 6.3.4.14), encoded by VS_2945 or VS_0904 or VS_2336 or VS_2944.
- H(+) + acetyl-CoA(4-) + malonyl-CoA <-> CoA + CO(2) + acetoacetyl-CoA in the intracellular. MNXR62395_i (EC 2.3.1.194), encoded by MetaCyc_GH64_4580_MONOMER.
- diphosphate(3-) + AMP + acetoacetyl-CoA <-> CoA + acetoacetate + ATP in the intracellular. MNXR61848_i (EC 6.2.1.16), encoded by MetaCyc_GH64_4580_MONOMER.
- acetoacetate + butanoyl-CoA <-> butyrate + acetoacetyl-CoA in the intracellular. MNXR61623_i (EC 2.8.3.9), no gene assigned.
- CoA + acetoacetyl-CoA <-> 2 acetyl-CoA(4-) in the intracellular. MNXR61851_i (EC 2.3.1.9), encoded by MetaCyc_GH64_3667_MONOMER.
- H2O + 3-[(3aS,4S,5R,7aS)-5-hydroxy-7a-methyl-1-oxo-octahydro-1H-inden-4-yl]-3-oxopropanoyl-CoA <-> H(+) + 3-[(3aS,4S,5R,7aS)-5-hydroxy-7a-methyl-1-oxo-octahydro-1H-indene-4-carboxylate + acetyl-CoA(4-) in the intracellular. MNXR22346_i (EC 3.1.2.-), no gene assigned.
- CoA + β-ketovaleryl-CoA <-> acetyl-CoA(4-) + propanoyl-CoA in the intracellular. MNXR62625_i (EC 2.3.1.9), encoded by MetaCyc_GH64_3667_MONOMER.
- H(+) + NADH(2-) + propanoyl-CoA <-> CoA + NAD(+) + propanal in the intracellular. MNXR62675_i (EC 1.2.1.-), no gene assigned.
- H2O + prop-2-ynal + NAD(+) <-> 2 H(+) + NADH(2-) + propynoate in the intracellular. 2-Propyn-1-al:NAD+ oxidoreductase (EC 1.2.1.3), encoded by VS_II0617 or VS_II0904 or VS_II1334.
- CoA + 2-oxoglutarate + NAD(+) <-> NADH(2-) + CO(2) + succinyl-CoA(5-) in the intracellular. 2-Oxoglutarate dehydrogenase complex (EC 1.2.1.52, 1.2.4.2, 1.8.1.4, 2.3.1.61), encoded by VS_2242 or VS_2243 or VS_2540 or VS_2881.
- 2 H(+) + 2-oxoglutarate + Enzyme N6-(lipoyl)lysine <-> CO(2) + [Dihydrolipoyllysine-residue succinyltransferase] S-succinyldihydrolipoyllysine in the intracellular. 2-oxoglutarate:[dihydrolipoyllysine-residue succinyltransferase]-lipoyllysine 2-oxidoreductase (decarboxylating, acceptor-succinylating) (EC 1.2.4.2), encoded by VS_2242 or VS_2243 or VS_2540 or VS_2881.
- H(+) + formate <-> CO(2) + H2 in the intracellular. R09094, encoded by VS_1483 or VS_1484 or VS_1485.
- NAD(+) + (2R,3S)-3-isopropylmalate(2-) <-> NADH(2-) + CO(2) + 4-methyl-2-oxopentanoate in the intracellular. RXN-13158.c (EC 1.1.1.85), encoded by VS_0379 or MetaCyc_GH64_361_MONOMER.
- H(+) + 3-methyl-2-oxobutanoate <-> CO(2) + isobutyraldehyde in the intracellular. MNXR22886_i (EC 4.1.1.72), no gene assigned.
- H(+) + NADH(2-) + isobutyraldehyde <-> isobutanol + NAD(+) in the intracellular. MNXR22890_i (EC 1.1.1.1), encoded by MetaCyc_GH64_3528_MONOMER or MetaCyc_GH64_4398_MONOMER or MetaCyc_GH64_163_MONOMER or MetaCyc_GH64_928_MONOMER or MetaCyc_GH64_1803_MONOMER.
- 3 H(+) + 2 NADH(2-) + L-histidine zwitterion <-> L-histidinol(1+) + H2O + 2 NAD(+) in the intracellular. L-Histidinol:NAD+ oxidoreductase (EC 1.1.1.23), encoded by VS_2025 or MetaCyc_GH64_1991_MONOMER.
- H2O + fatty aldehyde + NAD(+) <-> 2 H(+) + NADH(2-) + a straight chain 2,3,4-saturated fatty acid in the intracellular. MNXR64148_i (EC 1.2.1.-), encoded by MetaCyc_GH64_4405_MONOMER.
- diphosphate(3-) + AMP + a straight chain 2,3,4-saturated fatty acyl CoA <-> CoA + ATP + a straight chain 2,3,4-saturated fatty acid in the intracellular. MNXR64149_i (EC 6.2.1.-), encoded by MetaCyc_GH64_3828_MONOMER or MetaCyc_GH64_4374_MONOMER or MetaCyc_GH64_369_MONOMER or MetaCyc_GH64_754_MONOMER or MetaCyc_GH64_1317_MONOMER or MetaCyc_GH64_2182_MONOMER or MetaCyc_GH64_2409_MONOMER.
- H2O + fatty aldehyde + NAD(+) <-> H(+) + NADH(2-) + fatty acid anion in the intracellular. MNXR63220_i (EC 1.2.1.3), encoded by MetaCyc_GH64_4405_MONOMER.
- H(+) + fatty acid anion + a primary alcohol <-> carboxylic ester + H2O in the intracellular. Carboxylic-ester hydrolase (EC 3.1.1.1), encoded by MetaCyc_GH64_142_MONOMER.
- H2O + N-acyl-D-aspartic acid <-> fatty acid anion + D-aspartate(1-) in the intracellular. N-Acyl-D-aspartate amidohydrolase (EC 3.5.1.83), encoded by MetaCyc_GH64_3122_MONOMER.
- H2O + monocarboxylic acid amide <-> H(+) + NH4(+) + fatty acid anion in the intracellular. Monocarboxylic acid amide amidohydrolase (EC 3.5.1.4), encoded by MetaCyc_GH64_3119_MONOMER.
- H2O + acyl-CoA <-> H(+) + CoA + fatty acid anion in the intracellular. Acyl-CoA hydrolase (EC 3.1.2.18, 3.1.2.19, 3.1.2.20), encoded by MetaCyc_GH64_2130_MONOMER.
- H2O + aldehyde + NADP(+) <-> 2 H(+) + NADPH + fatty acid anion in the intracellular. aldehyde:NADP+ oxidoreductase (EC 1.2.1.4, 1.2.1.5), encoded by MetaCyc_GH64_3699_MONOMER or MetaCyc_GH64_3984_MONOMER or MetaCyc_GH64_1207_MONOMER.
- H2O + cystathionine <-> homocysteine zwitterion + NH4(+) + pyruvate in the intracellular. Cystathionine L-homocysteine-lyase (deaminating) (EC 4.4.1.8), encoded by VS_1982 or VS_II1466.
- H(+) + 2 L-methionine zwitterion <-> S-methyl-L-methionine zwitterion + homocysteine zwitterion in the intracellular. MNXR2930_i (EC 2.1.1.10), encoded by MetaCyc_GH64_3164_MONOMER or MetaCyc_GH64_1115_MONOMER or MetaCyc_GH64_1252_MONOMER.
- H2O + glycine + NAD(+) <-> H(+) + NADH(2-) + NH4(+) + glyoxylate in the intracellular. glycine:NAD+ oxidoreductase (deaminating) (EC 1.4.1.1, 1.4.1.10), encoded by MetaCyc_GH64_3900_MONOMER.
- D-threo-isocitrate(3-) <-> succinate(2-) + glyoxylate in the intracellular. MNXR3074_i (EC 4.1.3.1), encoded by MetaCyc_GH64_3348_MONOMER.
- H(+) + 2-iminoacetate + H2O <-> NH4(+) + glyoxylate in the intracellular. MNXR62931_i (EC 1.4.3.19), no gene assigned.
- 2 H2O + acetyl-CoA(4-) <-> 5 H(+) + CoA + glyoxylate in the intracellular. MNXR22522_i, no gene assigned.
- a [glycine-cleavage complex H protein] N6-aminomethyldihydrolipoyl-L-lysine + (6S)-5,6,7,8-tetrahydrofolate <-> a [glycine-cleavage complex H protein] N6-dihydrolipoyl-L-lysine + NH4(+) + (6R)-5,10-methylenetetrahydrofolate in the intracellular. MNXR20390_i (EC 2.1.2.10), encoded by MetaCyc_GH64_3896_MONOMER.
- H(+) + NADH(2-) + a [glycine-cleavage complex H protein] N6-lipoyl-L-lysine <-> a [glycine-cleavage complex H protein] N6-dihydrolipoyl-L-lysine + NAD(+) in the intracellular. MNXR23378_i (EC 1.8.1.4), encoded by MetaCyc_GH64_2499_MONOMER or MetaCyc_GH64_2828_MONOMER.
- 2 H(+) + NADH(2-) + (2-trans-6-trans)-farnesoate <-> (2E,6E)-farnesal + H2O + NAD(+) in the intracellular. MNXR62414_i (EC 1.2.1.3), no gene assigned.
- H2O + D-glyceraldehyde 3-phosphate + NAD(+) <-> 2 H(+) + NADH(2-) + 3-phospho-D-glycerate in the intracellular. MNXR22555_i (EC 1.2.1.3), encoded by MetaCyc_GH64_4405_MONOMER.
- H2O + NAD(+) + 3-dimethylsulfoniopropionaldehyde <-> 2 H(+) + NADH(2-) + S,S-dimethyl-beta-propiothetin in the intracellular. MNXR24001_i (EC 1.2.1.3), encoded by MetaCyc_GH64_4405_MONOMER.
- H2O + fatty aldehyde + NAD(+) <-> 2 H(+) + NADH(2-) + a 2,3,4-saturated fatty acid in the intracellular. MNXR64144_i (EC 1.2.1.-), no gene assigned.
- diphosphate(3-) + AMP + a 2,3,4-saturated fatty acyl CoA <-> CoA + ATP + a 2,3,4-saturated fatty acid in the intracellular. MNXR61858_i (EC 6.2.1.3), encoded by MetaCyc_GH64_3828_MONOMER or MetaCyc_GH64_4374_MONOMER or MetaCyc_GH64_369_MONOMER or MetaCyc_GH64_754_MONOMER or MetaCyc_GH64_1317_MONOMER or MetaCyc_GH64_2182_MONOMER or MetaCyc_GH64_2409_MONOMER.
- H2O + a 2,3,4-saturated fatty acyl CoA <-> H(+) + CoA + a 2,3,4-saturated fatty acid in the intracellular. MNXR64197_i (EC 3.1.2.2), no gene assigned.
- phytenal: C20H38O + NAD(+) + H2O <-> phytenate: C20H37O2 + NADH(2-) + 2 H(+) in the intracellular. RXN66-479, no gene assigned.
- 2 H2O + L-1-piperideine-6-carboxylate + NAD(+) <-> H(+) + NADH(2-) + L-2-aminoadipate in the intracellular. MNXR23091_i (EC 1.2.1.-), no gene assigned.
- H(+) + NADH(2-) + 3-[(3aS,4S,5R,7aS)-5-hydroxy-7a-methyl-1-oxo-octahydro-1H-inden-4-yl]-3-oxopropanoyl-CoA <-> NAD(+) + 3-[(3aS,4S,5R,7aS)-5-hydroxy-7a-methyl-1-oxo-octahydro-1H-inden-4-yl]-3-hydroxypropanoyl-CoA in the intracellular. MNXR22345_i (EC 1.1.1.35), no gene assigned.
- H2O + (2E)-3-[(3aS,4S,5R,7aS)-5-hydroxy-7a-methyl-1-oxo-octahydro-1H-inden-4-yl]prop-2-enoyl-CoA <-> 3-[(3aS,4S,5R,7aS)-5-hydroxy-7a-methyl-1-oxo-octahydro-1H-inden-4-yl]-3-hydroxypropanoyl-CoA in the intracellular. MNXR22344_i (EC 4.2.1.-), no gene assigned.
- H2O + fluoroacetaldehyde + NAD(+) <-> 2 H(+) + NADH(2-) + fluoroacetate in the intracellular. fluoroacetaldehyde:NAD+ oxidoreductase (EC 1.2.1.69), no gene assigned.
- NH4(+) + 2 H2O + 3 NAD(+) <-> nitrite + 3 NADH(2-) + 4 H(+) in the intracellular. RXN-13854, encoded by MetaCyc_GH64_3750_MONOMER.
- H2O + NAD(+) + precorrin-3B <-> H(+) + NADH(2-) + precorrin-3A(7-) + dioxygen in the intracellular. MNXR37261_i (EC 1.14.13.83), no gene assigned.
- (-)-ureidoglycolate + NAD(+) <-> oxalurate + NADH(2-) + H(+) in the intracellular. RXN0-7024, no gene assigned.
- H(+) + NADH(2-) + a trans-2-enoyl-[acyl-carrier protein] <-> a 2,3,4-saturated fatty acyl-[acp] + NAD(+) in the intracellular. MNXR20330_i (EC 1.3.1.9), no gene assigned.
- H(+) + a trans-2-enoyl-[acyl-carrier protein] + NADPH <-> NADP(+) + a 2,3,4-saturated fatty acyl-[acp] in the intracellular. MNXR20331_i (EC 1.3.1.10), no gene assigned.
- a 1,2-diacylglycerol-3-phosphate + holo-[acyl-carrier protein] <-> 1-acyl-sn-glycerol 3-phosphate + a 2,3,4-saturated fatty acyl-[acp] in the intracellular. MNXR63931_i (EC 2.3.1.51), no gene assigned.
- sn-glycerol 3-phosphate(2-) + acyl-[acyl-carrier protein] <-> 1-acyl-sn-glycerol 3-phosphate + holo-[acyl-carrier protein] in the intracellular. acyl-ACP:sn-glycerol-3-phosphate 1-O-acyltransferase (EC 2.3.1.15), encoded by MetaCyc_GH64_385_MONOMER or MetaCyc_GH64_991_MONOMER or MetaCyc_GH64_2948_MONOMER.
- a 1,2-diacylglycerol-3-phosphate + holo-[acyl-carrier protein] <-> 1-acyl-sn-glycerol 3-phosphate + acyl-[acyl-carrier protein] in the intracellular. acyl-ACP:1-acyl-sn-glycerol-3-phosphate 2-O-acyltransferase (EC 2.3.1.51), encoded by MetaCyc_GH64_609_MONOMER or MetaCyc_GH64_2693_MONOMER.
- acyl-[acyl-carrier protein] + a reduced flavodoxin + dioxygen <-> a 7-hydroxy-long-chain acyl-[acp]: + an oxidized flavodoxin + H2O in the intracellular. RXN-13835, no gene assigned.
- 7-oxoheptanoyl-[acyl-carrier-protein]: + an oxidized flavodoxin + H2O <-> a pimelyl-[acp] + a reduced flavodoxin + H(+) in the intracellular. RXN-13837, no gene assigned.
- acyl-[acyl-carrier protein] + 2 a reduced flavodoxin + 3 dioxygen <-> a pimelyl-[acp] + an n-alkanal + 2 an oxidized flavodoxin + 3 H2O + H(+) in the intracellular. RXN-13834, no gene assigned.
- H(+) + a pimelyl-[acp] + L-alanine zwitterion <-> 8-amino-7-oxononanoic acid zwitterion + CO(2) + holo-[acyl-carrier protein] in the intracellular. MNXR37414_i (EC 2.3.1.47), encoded by MetaCyc_GH64_2005_MONOMER.
- H(+) + 5'-S-methyl-5'-thioadenosine + N-(3-oxododecanoyl)homoserine lactone + holo-[acyl-carrier protein] <-> S-adenosyl-L-methionine + a 3-oxo-dodecanoyl-[acp] in the intracellular. MNXR62128_i (EC 2.3.1.184), encoded by MetaCyc_GH64_3345_MONOMER.
- CO(2) + a 3-oxo-dodecanoyl-[acp] + holo-[acyl-carrier protein] <-> a decanoyl-[acp] + a malonyl-[acp] in the intracellular. MNXR37883_i (EC 2.3.1.41), no gene assigned.
- CO(2) + a 3-oxo-palmitoyl-[acp] + holo-[acyl-carrier protein] <-> a myristoyl-[acp] + a malonyl-[acp] in the intracellular. MNXR37885_i (EC 2.3.1.41), no gene assigned.
- holo-[acyl-carrier protein] + Kdo2-lipid A(6-) <-> (KDO)2-(lauroyl)-lipid IVA + a myristoyl-[acp] in the intracellular. MNXR37201_i (EC 2.3.1.-), encoded by MetaCyc_GH64_191_MONOMER.
- (KDO)2-(palmitoleoyl-myristoyl)-lipid A + holo-[acyl-carrier protein] <-> a myristoyl-[acp] + (KDO)2-(palmitoleoyl)-lipid IVA in the intracellular. MNXR37202_i (EC 2.3.1.-), encoded by MetaCyc_GH64_191_MONOMER.
- (KDO)2-(palmitoleoyl)-lipid IVA + holo-[acyl-carrier protein] <-> a palmitoleoyl-[acp] + (KDO)2-lipid IVA in the intracellular. MNXR37224_i (EC 2.3.1.-), no gene assigned.
- CO(2) + a 3-oxo-myristoyl-[acp] + holo-[acyl-carrier protein] <-> a dodecanoyl-[acp] + a malonyl-[acp] in the intracellular. MNXR37884_i (EC 2.3.1.41), no gene assigned.
- CO(2) + a 3-oxo-decanoyl-[acp] + holo-[acyl-carrier protein] <-> an octanoyl-[acp] + a malonyl-[acp] in the intracellular. MNXR37882_i (EC 2.3.1.41), no gene assigned.
- H(+) + 5'-S-methyl-5'-thioadenosine + VAI-2 + holo-[acyl-carrier protein] <-> S-adenosyl-L-methionine + an octanoyl-[acp] in the intracellular. MNXR62130_i (EC 2.3.1.184), encoded by MetaCyc_GH64_3345_MONOMER.
- an octanoyl-[acp] + lipoylprotein <-> a [lipoyl-carrier protein] N6-octanoyl-L-lysine + holo-[acyl-carrier protein] in the intracellular. MNXR63989_i (EC 2.3.1.181), encoded by MetaCyc_GH64_682_MONOMER.
- ATP + octanoate + lipoylprotein <-> diphosphate(3-) + AMP + a [lipoyl-carrier protein] N6-octanoyl-L-lysine in the intracellular. MNXR63877_i, no gene assigned.
- 2 5'-deoxyadenosine + 2 L-methionine zwitterion + a [lipoyl-carrier protein] N6-lipoyl-L-lysine <-> 2 S-adenosyl-L-methionine + a [lipoyl-carrier protein] N6-octanoyl-L-lysine + 2 hydrogen sulfide in the intracellular. MNXR63990_i (EC 2.8.1.8), encoded by MetaCyc_GH64_681_MONOMER.
- H(+) + S-adenosyl-L-homocysteine + a phospholipid cyclopropane fatty acid <-> a phospholipid olefinic fatty acid + S-adenosyl-L-methionine in the intracellular. S-Adenosyl-L-methionine:unsaturated-phospholipid methyltransferase (cyclizing) (EC 2.1.1.79), encoded by MetaCyc_GH64_4527_MONOMER.
- 2 H(+) + 2-iminoacetate + 5'-deoxyadenosine + L-methionine zwitterion + 4-methylphenol + an oxidized electron acceptor <-> S-adenosyl-L-methionine + AH2 + L-tyrosine zwitterion in the intracellular. MNXR57578_i (EC 4.1.99.19), no gene assigned.
- AH2 + fumarate(2-) <-> succinate(2-) + an oxidized electron acceptor in the intracellular. succinate:acceptor oxidoreductase (EC 1.3.99.1), encoded by VS_0245 or VS_0246 or VS_0247 or VS_0248 or VS_2244 or VS_2246 or VS_2247 or VS_2248 or MetaCyc_GH64_236_MONOMER or MetaCyc_GH64_237_MONOMER.
- pyruvate + AH2 <-> (S)-lactate + an oxidized electron acceptor in the intracellular. MNXR62000_i, encoded by MetaCyc_GH64_4469_MONOMER.
- AH2 + (2E)-3-[(3aS,4S,5R,7aS)-5-hydroxy-7a-methyl-1-oxo-octahydro-1H-inden-4-yl]prop-2-enoyl-CoA <-> 5-hydroxy-3-[(3aS,4S,5R,7aS)-7a-methyl-1,5-dioxo-octahydro-1H-inden-4-yl]propanoyl-CoA + an oxidized electron acceptor in the intracellular. MNXR62680_i (EC 1.3.99.-), no gene assigned.
- H(+) + NADPH + 3-[(3aS,4S,7aS)-7a-methyl-1,5-dioxo-octahydro-1H-inden-4-yl]propanoyl-CoA <-> 5-hydroxy-3-[(3aS,4S,5R,7aS)-7a-methyl-1,5-dioxo-octahydro-1H-inden-4-yl]propanoyl-CoA + NADP(+) in the intracellular. MNXR22342_i (EC 1.1.1.145), no gene assigned.
- H(+) + CoA-disulfide + NADPH <-> 2 CoA + NADP(+) in the intracellular. CoA:NADP+ oxidoreductase (EC 1.8.1.14), encoded by MetaCyc_GH64_4308_MONOMER.
- a (1'-hydroxy-3',5'-dioxo-2'-(3''-oxobutanoyl)cyclohexyl)-3,5-dioxohexanethioate-[PKS-acp] + NADPH <-> a (1',5'-dihydroxy-3'-oxo-2'-(3''-oxobutanoyl)cyclohexyl)-3,5-dioxohexanethioate-[PKS-acp] + NADP(+) in the intracellular. MNXR24381_i (EC 1.3.1.-), encoded by MetaCyc_GH64_4242_MONOMER.
- H(+) + NADPH + precorrin-6A <-> NADP(+) + precorrin-6B in the intracellular. MNXR32099_i (EC 1.3.1.54), no gene assigned.
- H(+) + cobalt-precorrin-6A + NADPH <-> cobalt-precorrin-6B + NADP(+) in the intracellular. MNXR1262_i, no gene assigned.
- H(+) + S-adenosyl-L-homocysteine + cobalt-precorrin-7 <-> S-adenosyl-L-methionine + cobalt-precorrin-6B in the intracellular. MNXR17541_i (EC 2.1.1.-), no gene assigned.
- 5'-deoxy-5'-fluoroadenosine + L-methionine zwitterion <-> S-adenosyl-L-methionine + fluoride in the intracellular. S-adenosyl-L-methionine:fluoride adenosyltransferase (EC 2.5.1.63), no gene assigned.
- S-adenosyl-L-methionine + an inactive ribonucleoside triphosphate reductase <-> an active ribonucleoside triphosphate reductase + 5'-deoxyadenosine + L-methionine zwitterion in the intracellular. MNXR20781_i (EC 1.97.1.-), encoded by MetaCyc_GH64_3793_MONOMER.
- 3 H(+) + 5'-deoxyadenosine + formate + L-methionine zwitterion + 4-amino-2-methyl-5-phosphonatomethylpyrimidine(2-) + carbon monoxide <-> S-adenosyl-L-methionine + 5-amino-1-(5-phosphonato-D-ribosyl)imidazol-3-ium in the intracellular. MNXR57577_i (EC 4.1.99.17), no gene assigned.
- S-adenosyl-L-homocysteine + precorrin-2(7-) <-> S-adenosyl-L-methionine + precorrin-1(8-) in the intracellular. MNXR6043_i (EC 2.1.1.107), no gene assigned.
- H(+) + S-adenosyl-L-homocysteine + precorrin-1(8-) <-> S-adenosyl-L-methionine + uroporphyrinogen III(8-) in the intracellular. S-adenosyl-L-methionine:uroporphyrinogen-III C-methyltransferase (EC 2.1.1.107), no gene assigned.
- H(+) + S-adenosyl-L-homocysteine + acetate + precorrin-6A <-> precorrin-5(8-) + S-adenosyl-L-methionine + H2O in the intracellular. MNXR32316_i (EC 2.1.1.152), no gene assigned.
- 2 H(+) + S-adenosyl-L-methionine + cobalt-precorrin-7 <-> CO(2) + S-adenosyl-L-homocysteine + cobalt-precorrin-8x in the intracellular. MNXR9219_i (EC 2.1.1.196), no gene assigned.
- cobalt-precorrin-8x <-> cobyrinate in the intracellular. MNXR37818_i, no gene assigned.
- 2 H2O + 2 ATP + 2 L-glutamine zwitterion + cobyrinate <-> 3 H(+) + 2 ADP + 2 L-glutamate + 2 phosphate + cob(II)yrinic acid a,c diamide(4-) in the intracellular. MNXR63614_i (EC 6.3.5.11), encoded by MetaCyc_GH64_2628_MONOMER.
- 3 H(+) + flavin mononucleotide + 2 cob(I)yrinate a,c-diamide <-> FMNH2 + 2 cob(II)yrinic acid a,c diamide(4-) in the intracellular. MNXR62101_i (EC 1.16.8.1), no gene assigned.
- H(+) + NADH(2-) + FMNH2 + dioxygen <-> 5,6-dimethylbenzimidazole + D-erythrose 4-phosphate(2-) + unknown + NAD(+) in the intracellular. MNXR23444_i (EC 1.14.99.40), no gene assigned.
- NAD(+) <-> cyclic ADP-ribose: C15H20N5O13P2 + nicotinamide in the intracellular. RXN-13872, no gene assigned.
- cyclic ADP-ribose: C15H20N5O13P2 + H2O <-> ADP-D-ribose + H(+) in the intracellular. RXN-13873, no gene assigned.
- 2 H(+) + NADH(2-) + urate <-> 9H-xanthine + H2O + NAD(+) in the intracellular. MNXR26379_i (EC 1.17.1.4), no gene assigned.
- H(+) + NADH(2-) + a [2-oxoglutarate dehydrogenase E2 protein] N6-lipoyl-L-lysine <-> a [2-oxoglutarate dehydrogenase E2 protein] N6-dihydrolipoyl-L-lysine + NAD(+) in the intracellular. MNXR22917_i (EC 1.8.1.4), encoded by MetaCyc_GH64_2205_MONOMER or MetaCyc_GH64_2499_MONOMER or MetaCyc_GH64_2828_MONOMER.
- H(+) + a [2-oxoglutarate dehydrogenase E2 protein] N6-dihydrolipoyl-L-lysine + succinyl-CoA <-> CoA + a [2-oxoglutarate dehydrogenase E2 protein] N6-S-succinyldihydrolipoyl-L-lysine in the intracellular. MNXR63852_i (EC 2.3.1.61), encoded by MetaCyc_GH64_2204_MONOMER or MetaCyc_GH64_2205_MONOMER.
- 2 H(+) + a [2-oxoglutarate dehydrogenase E2 protein] N6-lipoyl-L-lysine + 2-oxoglutarate <-> a [2-oxoglutarate dehydrogenase E2 protein] N6-S-succinyldihydrolipoyl-L-lysine + CO(2) in the intracellular. MNXR19607_i (EC 1.2.4.2), encoded by MetaCyc_GH64_4281_MONOMER or MetaCyc_GH64_2205_MONOMER or MetaCyc_GH64_2352_MONOMER.
- CO(2) + succinate(2-) + a [procollagen] trans 4-hyroxy-L-proline <-> 2-oxoglutarate + dioxygen + procollagen L-proline in the intracellular. MNXR36702_i (EC 1.14.11.2), encoded by MetaCyc_GH64_4288_MONOMER.
- 2-oxoglutarate + L-lysinium(1+) <-> allysine zwitterion + L-glutamate in the intracellular. L-Lysine:2-oxoglutarate 6-aminotransferase (EC 2.6.1.36), no gene assigned.
- H2O + 4-hydroxy-2-nonenal-glutathione conjugate <-> L-glutamate + 4-hydroxy-2-nonenal-[Cys-Gly] conjugate in the intracellular. MNXR63159_i (EC 3.4.19.9), no gene assigned.
- L-glutamate + N-acetylglutaminylglutamine amide <-> L-glutamine zwitterion + N-acetylglutaminylglutamine in the intracellular. MNXR63001_i, encoded by MetaCyc_GH64_4365_MONOMER.
- H(+) + CoA + H2O + N-acetylglutaminylglutamine <-> acetyl-CoA(4-) + 2 L-glutamine zwitterion in the intracellular. MNXR63000_i, no gene assigned.
- CoA + 2-methylacetoacetyl-CoA(4-) <-> acetyl-CoA(4-) + propanoyl-CoA in the intracellular. MNXR62028_i (EC 2.3.1.9), encoded by MetaCyc_GH64_3667_MONOMER.
- H(+) + NADH(2-) + bicarbonate + propanoyl-CoA <-> CoA + H2O + NAD(+) + (S)-methylmalonate semialdehyde in the intracellular. MNXR62331_i (EC 1.2.1.27), no gene assigned.
- (R)-methylmalonate-semialdehyde <-> (S)-methylmalonate semialdehyde in the intracellular. RXN-14056, no gene assigned.
- H(+) + NADH(2-) + a [pyruvate dehydrogenase E2 protein] N6-lipoyl-L-lysine <-> a [pyruvate dehydrogenase E2 protein] N6-dihydrolipoyl-L-lysine + NAD(+) in the intracellular. MNXR24110_i (EC 1.8.1.4), encoded by MetaCyc_GH64_2499_MONOMER or MetaCyc_GH64_2501_MONOMER or MetaCyc_GH64_2828_MONOMER.
- CoA + a [pyruvate dehydrogenase E2 protein] N6-S-acetyldihydrolipoyl-L-lysine <-> a [pyruvate dehydrogenase E2 protein] N6-dihydrolipoyl-L-lysine + acetyl-CoA(4-) in the intracellular. MNXR24111_i (EC 2.3.1.12), encoded by MetaCyc_GH64_2500_MONOMER or MetaCyc_GH64_2501_MONOMER.
- H(+) + ADP + phosphate + malonyl-CoA <-> acetyl-CoA(4-) + ATP + bicarbonate in the intracellular. MNXR61852_i (EC 6.4.1.2), encoded by MetaCyc_GH64_875_MONOMER or MetaCyc_GH64_2296_MONOMER or MetaCyc_GH64_2891_MONOMER.
- H(+) + a carboxylated-biotinylated [BCCP dimer] + ADP + phosphate <-> ATP + bicarbonate + a biotinylated [BCCP dimer] in the intracellular. MNXR20175_i (EC 6.3.4.14), encoded by MetaCyc_GH64_2891_MONOMER.
- oxaloacetate + phosphate <-> bicarbonate + phosphoenolpyruvate in the intracellular. MNXR6776_i (EC 4.1.1.31), encoded by MetaCyc_GH64_2837_MONOMER.
- 2 H(+) + carbamoyl phosphate(2-) + 2 ADP + phosphate <-> NH4(+) + 2 ATP + bicarbonate in the intracellular. R07641 (EC 6.3.4.16, 6.3.5.5), encoded by MetaCyc_GH64_443_MONOMER or MetaCyc_GH64_444_MONOMER.
- 7 H(+) + nitrite + 6 a reduced cytochrome c552 <-> 6 an oxidized cytochrome c552 + NH4(+) + 2 H2O in the intracellular. MNXR24220_i (EC 1.7.2.2), encoded by MetaCyc_GH64_3750_MONOMER.
- 7 H(+) + nitrite + 6 a reduced c-type cytochrome <-> NH4(+) + 2 H2O + 6 ferricytochrome c in the intracellular. MNXR61471_i (EC 1.7.2.2), encoded by MetaCyc_GH64_3750_MONOMER.
- H2O + 2 ferricytochrome c + dinitrogen oxide <-> 2 H(+) + 2 a reduced c-type cytochrome + 2 nitric oxide in the intracellular. MNXR62050_i (EC 1.7.2.5), encoded by MetaCyc_GH64_4510_MONOMER or MetaCyc_GH64_4511_MONOMER.
- (S)-lactate + 2 ferricytochrome c <-> 2 a reduced c-type cytochrome + pyruvate in the intracellular. MNXR61999_i (EC 1.1.2.3), encoded by MetaCyc_GH64_4469_MONOMER.
- H2O + nitric oxide + ferricytochrome c <-> 2 H(+) + nitrite + a reduced c-type cytochrome in the intracellular. MNXR62051_i (EC 1.7.2.1), encoded by MetaCyc_GH64_3750_MONOMER.
- 2 H2O + 2 ferricytochrome c <-> 2 a reduced c-type cytochrome + hydrogen peroxide in the intracellular. MNXR61915_i (EC 1.11.1.5), encoded by MetaCyc_GH64_3738_MONOMER.
- a reduced c-type cytochrome + an oxidized cytochrome c554 <-> a reduced cytochrome c554 + ferricytochrome c in the intracellular. MNXR63084_i, no gene assigned.
- 2 H2O + 4 ferricytochrome c <-> 4 a reduced c-type cytochrome + dioxygen in the intracellular. MNXR61914_i (EC 1.9.3.1), encoded by MetaCyc_GH64_3449_MONOMER or MetaCyc_GH64_3450_MONOMER or MetaCyc_GH64_3452_MONOMER or MetaCyc_GH64_3974_MONOMER or MetaCyc_GH64_1429_MONOMER or MetaCyc_GH64_1430_MONOMER or MetaCyc_GH64_1431_MONOMER or MetaCyc_GH64_1432_MONOMER or MetaCyc_GH64_2629_MONOMER.
- H2O + 2 ferricytochrome c + dinitrogen <-> 2 H(+) + 2 a reduced c-type cytochrome + dinitrogen oxide in the intracellular. MNXR62554_i (EC 1.7.2.4), no gene assigned.
- 3 H(+) + a reduced c-type cytochrome + nitric oxide <-> ferricytochrome c + hydroxylamine in the intracellular. MNXR63083_i (EC 1.7.2.-), no gene assigned.
- H2O + 2 ferricytochrome c + hydroxylamine <-> 5 H(+) + nitrite + 2 a reduced c-type cytochrome in the intracellular. MNXR61976_i (EC 1.7.2.-), no gene assigned.
- 2 a reduced c-type cytochrome + L-glutamine residue <-> an ubiquinol + 2 ferricytochrome c in the intracellular. MNXR61449_i (EC 1.10.2.2), encoded by MetaCyc_GH64_413_MONOMER or MetaCyc_GH64_414_MONOMER or MetaCyc_GH64_415_MONOMER.
- nitrite + H2O + L-glutamine residue <-> an ubiquinol + nitrate in the intracellular. MNXR63940_i (EC 1.7.99.4), encoded by MetaCyc_GH64_3680_MONOMER or MetaCyc_GH64_4031_MONOMER or MetaCyc_GH64_4104_MONOMER.